AGORA2 Staphylococcus aureus subsp aureus CIG1176: Lysine metabolism
Organism: Staphylococcus aureus subsp aureus CIG1176
7 reactions and 8 genes.

reaction | equation | compartment | EC | gene rule | PMID
4-hydroxy-tetrahydrodipicolinate synthase | L-Aspartate 4-semialdehyde + Pyruvate <=> 4-hydroxy-tetrahydrodipicolinate + H2O + H+ | cytosol | - | 931445.3.2077.peg | -
4-hydroxy-tetrahydrodipicolinate reductase | 4-hydroxy-tetrahydrodipicolinate + H+ + NADH <=> H2O + NAD+ + 2,3,4,5-Tetrahydrodipicolinate | cytosol | - | 931445.3.2078.peg | -
L,L-diaminopimelate aminotransferase (irreversible) | L-glutamate + H2O + H+ + 2,3,4,5-Tetrahydrodipicolinate => LL-2,6-Diaminoheptanedioate + 2-Oxoglutarate | cytosol | - | 931445.3.2079.peg | -
diaminopimelate epimerase | LL-2,6-Diaminoheptanedioate <=> meso-2,6-Diaminoheptanedioate | cytosol | 5.1.1.7 | DH40_RS14730 | -
diaminopimelate decarboxylase | meso-2,6-Diaminoheptanedioate + H+ => CO2 + L-lysine | cytosol | 4.1.1.20 | 931445.3.2434_21.peg | -
Acetyl-L,L-diaminopimelate aminotransferase | 2-Oxoglutarate + N6-Acetyl-LL-2,6-diaminoheptanedioate <=> N Acetyl L 2 amino 6 oxopimelate + L-glutamate | cytosol | 2.6.1.- | 931445.3.162.peg or 931445.3.2080.peg | -
N-acetyl-L,L-diaminopimelate deacetylase irreversible | H2O + N6-Acetyl-LL-2,6-diaminoheptanedioate => LL-2,6-Diaminoheptanedioate + Acetate | cytosol | - | 931445.3.2081_18.peg | -